A KEGG organism pathway
Organism: Acetobacter pasteurianus IFO 3283-22 (Prokaryotes > Bacteria > Alphaproteobacteria > Acetobacter)
The steps and any description are KEGG's general ones. This genome's genes are matched to them by orthology.

Reaction sequence 1 (genes listed for only part of it)
Step 1: L-Glutamate => 4-Aminobutanoate. Reaction R00261. No gene is listed for this step.
Step 2: 4-Aminobutanoate <=> Succinate semialdehyde. 4-Aminobutanoate + 2-Oxoglutarate <=> Succinate semialdehyde + L-Glutamate (R01648, EC 2.6.1.19). Catalysed by 4-aminobutyrate aminotransferase / (S)-3-amino-2-methylpropionate transaminase / 5-aminovalerate transaminase: APA22_25330.
Step 3: Succinate semialdehyde => Succinate. Succinate semialdehyde + NAD+ + H2O <=> Succinate + NADH + H+ (R00713, EC 1.2.1.16). Catalysed by succinate-semialdehyde dehydrogenase / glutarate-semialdehyde dehydrogenase: APA22_00240, APA22_13150, APA22_22400, APA22_40440, APA22_20540. Alternatively: Succinate semialdehyde + NADP+ + H2O <=> Succinate + NADPH + H+ (R00714, EC 1.2.1.16, 1.2.1.79). Catalysed by succinate-semialdehyde dehydrogenase / glutarate-semialdehyde dehydrogenase: APA22_00240, APA22_13150, APA22_22400, APA22_40440, APA22_20540.

Further reactions
L-Glutamate <=> Ammonia + 2-Oxoglutarate. L-Glutamate + NADP+ + H2O <=> 2-Oxoglutarate + Ammonia + NADPH + H+ (R00248, EC 1.4.1.13). Catalysed by glutamate synthase (NADPH) large chain: APA22_19810; glutamate synthase (NADPH) small chain: APA22_19820.
L-Glutamine + 2-Oxoglutarate => L-Glutamate. 2 L-Glutamate + NADP+ <=> L-Glutamine + 2-Oxoglutarate + NADPH + H+ (R00114, EC 1.4.1.13). Catalysed by glutamate synthase (NADPH) large chain: APA22_19810; glutamate synthase (NADPH) small chain: APA22_19820.
L-Glutamate => L-Glutamine. ATP + L-Glutamate + Ammonia <=> ADP + Orthophosphate + L-Glutamine (R00253, EC 6.3.1.2). Catalysed by glutamine synthetase: APA22_06310.
L-Glutamine => Ammonia + L-Glutamate. L-Glutamine + H2O <=> L-Glutamate + Ammonia (R00256, EC 3.5.1.2, 6.3.5.5). Catalysed by carbamoyl-phosphate synthase large subunit: APA22_09870; carbamoyl-phosphate synthase small subunit: APA22_09880; phosphoribosylformylglycinamidine synthase subunit PurQ / glutaminase: APA22_12030.
L-Glutamine => Carbamoyl phosphate. 2 ATP + L-Glutamine + HCO3- + H2O <=> 2 ADP + Orthophosphate + L-Glutamate + Carbamoyl phosphate (R00575, EC 6.3.5.5). Catalysed by carbamoyl-phosphate synthase large subunit: APA22_09870; carbamoyl-phosphate synthase small subunit: APA22_09880.
L-Glutamine => D-Glucosamine 6-phosphate. L-Glutamine + D-Fructose 6-phosphate <=> L-Glutamate + D-Glucosamine 6-phosphate (R00768, EC 2.6.1.16). Catalysed by glutamine---fructose-6-phosphate transaminase (isomerizing): APA22_16160.
L-Glutamine => 5-Phosphoribosylamine. 5-Phosphoribosylamine + Diphosphate + L-Glutamate <=> L-Glutamine + 5-Phospho-alpha-D-ribose 1-diphosphate + H2O (R01072, EC 2.4.2.14). Catalysed by amidophosphoribosyltransferase: APA22_24520.
(S)-1-Pyrroline-5-carboxylate <=> L-Glutamate. (S)-1-Pyrroline-5-carboxylate + NAD+ + 2 H2O <=> L-Glutamate + NADH + H+ (R00707, EC 1.2.1.88). Catalysed by RHH-type transcriptional regulator, proline utilization regulon repressor / proline dehydrogenase / delta 1-pyrroline-5-carboxylate dehydrogenase: APA22_07050.
(S)-1-Pyrroline-5-carboxylate <=> L-Glutamate. (S)-1-Pyrroline-5-carboxylate + NADP+ + 2 H2O <=> L-Glutamate + NADPH + H+ (R00708, EC 1.2.1.88). Catalysed by RHH-type transcriptional regulator, proline utilization regulon repressor / proline dehydrogenase / delta 1-pyrroline-5-carboxylate dehydrogenase: APA22_07050.
L-Aspartate <=> Oxaloacetate. L-Aspartate + 2-Oxoglutarate <=> Oxaloacetate + L-Glutamate (R00355, EC 2.6.1.1). Catalysed by aspartate aminotransferase: APA22_19530, APA22_19540, APA22_20750.
L-Aspartate => L-Alanine. L-Aspartate <=> L-Alanine + CO2 (R00397, EC 4.1.1.12). Catalysed by aspartate 4-decarboxylase: APA22_04430, APA22_15490.
L-Asparagine => L-Aspartate. L-Asparagine + H2O <=> L-Aspartate + Ammonia (R00485, EC 3.5.1.1). Catalysed by L-asparaginase: APA22_15480.
L-Aspartate <=> L-Asparagine. ATP + L-Aspartate + L-Glutamine + H2O <=> AMP + Diphosphate + L-Asparagine + L-Glutamate (R00578, EC 6.3.5.4). Catalysed by asparagine synthase (glutamine-hydrolysing): APA22_17360.
L-Aspartate => N6-(1,2-Dicarboxyethyl)-AMP. GTP + IMP + L-Aspartate <=> GDP + Orthophosphate + N6-(1,2-Dicarboxyethyl)-AMP (R01135, EC 6.3.4.4). Catalysed by adenylosuccinate synthase: APA22_03160.
N6-(1,2-Dicarboxyethyl)-AMP => Fumarate. N6-(1,2-Dicarboxyethyl)-AMP <=> Fumarate + AMP (R01083, EC 4.3.2.2). Catalysed by adenylosuccinate lyase: APA22_12070.
L-Aspartate => N-Carbamoyl-L-aspartate. Carbamoyl phosphate + L-Aspartate <=> Orthophosphate + N-Carbamoyl-L-aspartate (R01397, EC 2.1.3.2). Catalysed by aspartate carbamoyltransferase catalytic subunit: APA22_07610.
L-Aspartate => N-(L-Arginino)succinate. ATP + L-Citrulline + L-Aspartate <=> AMP + Diphosphate + N-(L-Arginino)succinate (R01954, EC 6.3.4.5). Catalysed by argininosuccinate synthase: APA22_14980.
N-(L-Arginino)succinate => Fumarate. N-(L-Arginino)succinate <=> Fumarate + L-Arginine (R01086, EC 4.3.2.1). Catalysed by argininosuccinate lyase: APA22_08650.

This pathway is Alanine, aspartate and glutamate metabolism - Acetobacter pasteurianus IFO 3283-22.
KEGG pathway apq00250
Class: Metabolism > Amino acid metabolism
